One subsystem of AGORA 1.03 Clostridium bartlettii DSM 16795, a genome-scale metabolic model of Clostridium bartlettii DSM 16795: 3 reactions and 1 gene.

- 4-Aminobutanal + Water + Nicotinamide adenine dinucleotide → 4-Aminobutanoate + 2 proton + Nicotinamide adenine dinucleotide - reduced in the cytosol. Aminobutyraldehyde Dehydrogenase (EC 1.2.1.-, 1.2.1.19, 1.2.1.3), encoded by 445973.7.peg.2543.
- 4-Aminobutanal + Water + Nicotinamide adenine dinucleotide phosphate ⇌ 4-Aminobutanoate + 2 proton + Nicotinamide adenine dinucleotide phosphate - reduced in the cytosol. 4-Aminobutyraldehyde:nad[c]+ oxidoreductase, encoded by 445973.7.peg.2543.
- L-glutamate(1-) + 3-oxopropanoate → 2-Oxoglutarate + beta-alanine in the cytosol. 3-Aminopropanoate:2-oxoglutarate aminotransferase, irreversible, no gene assigned.

Subsystem: beta-Alanine metabolism